One subsystem of 490.259 (emmamglass/ProbioticsAndWomensHealth), a genome-scale metabolic model of Neisseria sicca: 8 reactions and 12 genes.
The model file names no subsystems; reactions are grouped by the subsystem or pathway that their identifiers have in BiGG, VMH, KEGG or MetaCyc, so a group may be only a fragment of its pathway.
Gene identifiers with a prefix, such as rgl:CS053_14505, appear to be sequence matches in KEGG and can belong to other species.

- H4MPT + L-Serine <-> 5,10-Methylenetetrahydromethanopterin + H2O + Glycine in the cytosol. 5,10-methylenetetrahydromethanopterin:glycine hydroxymethyltransferase (EC 2.1.2.-, 2.1.2.1), encoded by rgl:CS053_14505 or nsi:A6J88_11870.
- S-(Hydroxymethyl)glutathione + NAD <-> S-Formylglutathione + NADH + H+ in the cytosol. RXN-2962 (EC 1.-.-.-, 1.1.1.284), encoded by nsf:FAH66_02900.
- H2O + S-Formylglutathione <-> GSH + Formate + H+ in the cytosol. S-FORMYLGLUTATHIONE-HYDROLASE-RXN (EC 3.1.2.12), encoded by ncz:NCTC10294_00818 or nsi:A6J88_11550.
- Formate + NADP -> NADPH + CO2 in the cytosol. Formate dehydrogenase (NADP+) (EC 1.17.1.10, 1.2.1.43), encoded by geb:GM18_3695.
- Formylmethanofuran + H2O <-> Methanofuran + Formate in the cytosol. rxn07849 (EC 1.2.99.5), encoded by gah:GAH_01136 or mhz:Metho_1571 or has:Halsa_2209.
- CO2 + 3 H+ + Reducedferredoxin <-> CO + H2O + Oxidizedferredoxin in the cytosol. carbon-monoxide,water:ferredoxin oxidoreductase (EC 1.2.7.4), encoded by barb:AOA66_1428.
- Glycerone-phosphate + Glyceraldehyde3-phosphate <-> D-fructose-1,6-bisphosphate in the cytosol. Fructose-Bisphosphate Aldolase, Putative (EC 4.1.2.13), encoded by nsi:A6J88_02355.
- D-fructose-1,6-bisphosphate + H2O <-> Phosphate + D-fructose-6-phosphate in the cytosol. Fructose-1,6-Bisphosphatase, Putative / D-Fructose-1,6-Bisphosphate 1-Phosphohydrolase, Putative / Fbpase, Putative (EC 3.1.3.11), encoded by nsi:A6J88_11165.

Genes: rgl:CS053_14505, nsi:A6J88_11870, nsf:FAH66_02900, geb:GM18_3695, ncz:NCTC10294_00818, nsi:A6J88_11550, gah:GAH_01136, mhz:Metho_1571, has:Halsa_2209, barb:AOA66_1428, nsi:A6J88_11165, nsi:A6J88_02355

Subsystem: Methane metabolism